Aromatic Compound degradation in an organism or community that the file does not name
Subsystem of SRR9220350.asm1 (Gibbons-Lab/2021_microbiome_course_data), a genome-scale metabolic model of an organism or community that the file does not name. It holds 8 reactions and 7 genes.
The model file names no subsystems; reactions are grouped by the subsystem or pathway that their identifiers have in BiGG, VMH, KEGG or MetaCyc, so a group may be only a fragment of its pathway.

1. Benzyl alcohol dehydrogenase, EC 1.1.1.1, 1.1.1.21, 1.1.1.90
   Benzyl alcohol + NAD+ <=> Benzaldehyde + H+ + NADH  (cytosol)
   Genes: k141_99_36

2. Benzaldehyde dehydrogenase, EC 1.2.1.28, 1.2.1.29
   Benzaldehyde + H2O + NAD+ <=> Benzoate + 2 H+ + NADH  (cytosol)
   Genes: k141_102_32

3. Benzylsuccinate synthase, EC 4.1.99.11
   Fumarate + Toluene <=> Benzylsuccinate  (cytosol)
   Genes: k141_100_20 and k141_147_17

4. Benzylsuccinate CoA-transferase, EC 2.8.3.15
   Benzylsuccinate + Succinyl-CoA <=> Benzylsuccinyl-CoA + Succinate  (cytosol)
   Genes: k141_51_85

5. Benzylsuccinyl-CoA dehydrogenase
   Benzylsuccinyl-CoA + FAD <=> FADH2 + E-Phenylitaconyl-CoA  (cytosol)

6. Phenylitaconyl-CoA hydratase, EC 4.2.1.-
   H2O + E-Phenylitaconyl-CoA <=> (Hydroxymethylphenyl)succinyl-CoA  (cytosol)
   Genes: k141_35_100

7. 2-[hydroxy(phenyl)methyl]-succinyl-CoA dehydrogenase
   (Hydroxymethylphenyl)succinyl-CoA + NAD+ <=> H+ + NADH + O-Succinylbenzoyl-CoA  (cytosol)
   Genes: k141_220_130

8. 4-hydroxybenzaldehyde dehydrogenase, EC 1.2.1.28, 1.2.1.64
   4-Hydroxybenzaldehyde + H2O + NAD+ <=> 4-Hydroxybenzoate + 2 H+ + NADH  (cytosol)
   Genes: k141_102_32